Valine, leucine, and isoleucine metabolism in Pseudomonas aeruginosa NCGM2.S1
Subsystem of AGORA 1.03 Pseudomonas aeruginosa NCGM2.S1, a genome-scale metabolic model of Pseudomonas aeruginosa NCGM2.S1. It holds 49 reactions and 58 genes.

1. (S)-2-methylbutanoyl-CoA:enzyme N6-(dihydrolipoyl)lysine S-(2-methylbutanoyl)transferase
   2-methylbutanoyl-CoA(4-) + dihydrolipoamide <=> S-(2-Methylbutanoyl)-dihydrolipoamide + Coenzyme A  (cytosol)
   Genes: 1089456.5.peg.4534 or 1089456.5.peg.3237

2. 3-methylbutanoyl-CoA:enzyme N6-(dihydrolipoyl)lysine
   dihydrolipoamide + Isovaleryl-CoA <=> S-(2-Methylbutanoyl)-dihydrolipoamide + Coenzyme A  (cytosol)
   Genes: 1089456.5.peg.4534 or 1089456.5.peg.3237

3. LPAMMBT2
   2-Methyl-1-hydroxybutyl-TPP + lipoamide <=> S-(2-Methylbutanoyl)-dihydrolipoamide + Thiamine diphosphate  (cytosol)
   Genes: (1089456.5.peg.3235 or 1089456.5.peg.4536) and (1089456.5.peg.3236 or 1089456.5.peg.4535)

4. Branched-chain alpha-keto acid dehydrogenase, E1 component, beta subunit (EC 1.2.4.4)
   3-methyl-2-oxobutanoate + proton + Thiamine diphosphate => 2-Methyl-1-hydroxypropyl-TPP + carbon dioxide  (cytosol)
   Genes: (1089456.5.peg.3235 or 1089456.5.peg.4536) and (1089456.5.peg.3236 or 1089456.5.peg.4535)

5. LPAMMPT
   2-Methyl-1-hydroxypropyl-TPP + lipoamide <=> S-(2-Methylpropanoyl)-dihydrolipoamide + Thiamine diphosphate  (cytosol)
   Genes: (1089456.5.peg.3235 or 1089456.5.peg.4536) and (1089456.5.peg.3236 or 1089456.5.peg.4535)

6. 2-methylpropanoyl-coa[c]:enzyme N6-(dihydrolipoyl)lysine
   dihydrolipoamide + isobutyryl-CoA(4-) <=> S-(2-Methylpropanoyl)-dihydrolipoamide + Coenzyme A  (cytosol)
   Genes: 1089456.5.peg.4534 or 1089456.5.peg.3237

7. 3 methyl 2 oxopentanoate decarboxylase
   3-methyl-2-oxopentanoate + proton + Thiamine diphosphate => 2-Methyl-1-hydroxybutyl-TPP + carbon dioxide  (cytosol)
   Genes: (1089456.5.peg.3235 or 1089456.5.peg.4536) and (1089456.5.peg.3236 or 1089456.5.peg.4535)

8. 4-methyl-2-oxopentanoate decarboxylase
   4-methyl-2-oxopentanoate + proton + Thiamine diphosphate => 3-Methyl-1-hydroxybutyl-TPP + carbon dioxide  (cytosol)
   Genes: (1089456.5.peg.3235 or 1089456.5.peg.4536) and (1089456.5.peg.3236 or 1089456.5.peg.4535)

9. LPAMMBT
   3-Methyl-1-hydroxybutyl-TPP + lipoamide <=> S-(3-Methylbutanoyl)-dihydrolipoamide + Thiamine diphosphate  (cytosol)
   Genes: (1089456.5.peg.3235 or 1089456.5.peg.4536) and (1089456.5.peg.3236 or 1089456.5.peg.4535)

10. (S)-2-Aceto-2-hydroxybutanoate pyruvate-lyase (carboxylating)
   2-Oxobutanoate + Hydroxy ethyl Thiamin diphosphate <=> (S)-2-Aceto-2-hydroxybutanoate + Thiamine diphosphate  (cytosol)
   Genes: 1089456.5.peg.886 and 1089456.5.peg.887

11. (S)-2-Aceto-2-hydroxybutanoate isomerase
   (S)-2-Aceto-2-hydroxybutanoate <=> (R)-3-Hydroxy-3-methyl-2-oxopentanoate  (cytosol)
   Genes: 1089456.5.peg.888

12. (R)-2,3-Dihydroxy-3-methylpentanoate:NADP+ oxidoreductase
   (R)-2,3-Dihydroxy-3-methylpentanoate + Nicotinamide adenine dinucleotide phosphate <=> (R)-3-Hydroxy-3-methyl-2-oxopentanoate + proton + Nicotinamide adenine dinucleotide phosphate - reduced  (cytosol)
   Genes: 1089456.5.peg.888

13. ketol-acid reductoisomerase (2-Acetolactate), EC 1.1.1.86
   (S)-2-Aceto-2-hydroxybutanoate + proton + Nicotinamide adenine dinucleotide phosphate - reduced <=> (R)-2,3-Dihydroxy-3-methylpentanoate + Nicotinamide adenine dinucleotide phosphate  (cytosol)
   Genes: 1089456.5.peg.888

14. Dihydroxy-acid dehydratase (2,3-dihydroxy-3-methylpentanoate), EC 4.2.1.9
   (R)-2,3-Dihydroxy-3-methylpentanoate => 3-methyl-2-oxopentanoate + Water  (cytosol)
   Genes: 1089456.5.peg.5830

15. Isoleucine Transaminase, EC 2.6.1.42
   2-Oxoglutarate + L-isoleucine <=> 3-methyl-2-oxopentanoate + L-glutamate(1-)  (cytosol)
   Genes: 1089456.5.peg.506

16. ile-L[c]:nad[c]+ oxidoreductase(deaminating)
   Water + L-isoleucine + Nicotinamide adenine dinucleotide <=> 3-methyl-2-oxopentanoate + proton + Nicotinamide adenine dinucleotide - reduced + Ammonium  (cytosol)
   Genes: 1089456.5.peg.4537

17. Leucine Transaminase, EC 2.6.1.42, 2.6.1.6, 2.6.1.67
   2-Oxoglutarate + L-leucine <=> 4-methyl-2-oxopentanoate + L-glutamate(1-)  (cytosol)
   Genes: 1089456.3.peg.504

18. L-leucine:NAD+ oxidoreductase(deaminating), EC 1.4.1.9
   Water + L-leucine + Nicotinamide adenine dinucleotide <=> 4-methyl-2-oxopentanoate + proton + Nicotinamide adenine dinucleotide - reduced + Ammonium  (cytosol)
   Genes: 1089456.5.peg.4537

19. 2-oxoisovalerate dehydrogenase (acylating; 4-methyl-2-oxopentaoate), EC 1.2.1, 1.2.1.25
   4-methyl-2-oxopentanoate + Coenzyme A + Nicotinamide adenine dinucleotide <=> carbon dioxide + Isovaleryl-CoA + Nicotinamide adenine dinucleotide - reduced  (cytosol)

20. 3-Methylbutanoyl-CoA:(acceptor) 2,3-oxidoreductase
   Flavin adenine dinucleotide oxidized + Isovaleryl-CoA <=> 3-methylbut-2-enoyl-CoA(4-) + Flavin adenine dinucleotide reduced  (cytosol)
   Genes: 1089456.5.peg.3549 or 1089456.5.peg.2967

21. Methylcrotonyl-CoA carboxylase
   3-methylbut-2-enoyl-CoA(4-) + ATP + Bicarbonate <=> trans-3-methylglutaconyl-CoA(5-) + ADP + proton + hydrogenphosphate  (cytosol)
   Genes: 1089456.5.peg.2964 or (1089456.5.peg.2966)

22. (S)-3-Hydroxy-3-methylglutaryl-CoA hydro-lyase
   Hydroxymethylglutaryl-CoA <=> trans-3-methylglutaconyl-CoA(5-) + Water  (cytosol)
   Genes: 1089456.5.peg.2965

23. Valine Transaminase, EC 2.6.1.42, 2.6.1.6
   2-Oxoglutarate + L-valine <=> 3-methyl-2-oxobutanoate + L-glutamate(1-)  (cytosol)
   Genes: 1089456.5.peg.506

24. 3-methyl-2-oxobutanoate synthase
   3-Carboxy-3-hydroxy-4-methylpentanoate + Coenzyme A + proton <=> 3-methyl-2-oxobutanoate + Acetyl-CoA + Water  (cytosol)
   Genes: 1089456.5.peg.2073 or 1089456.5.peg.4961

25. Valine dehydrogenase (NAD+)
   Water + Nicotinamide adenine dinucleotide + L-valine <=> 3-methyl-2-oxobutanoate + proton + Nicotinamide adenine dinucleotide - reduced + Ammonium  (cytosol)
   Genes: 1089456.5.peg.4537

26. 2-oxoisovalerate dehydrogenase (acylating; 3-methyl-2-oxobutanoate), EC 1.2.1.25
   3-methyl-2-oxobutanoate + Coenzyme A + Nicotinamide adenine dinucleotide => carbon dioxide + isobutyryl-CoA(4-) + Nicotinamide adenine dinucleotide - reduced  (cytosol)

27. acyl-CoA dehydrogenase (Isobutiryl-CoA), EC 1.3.99.2
   2 isobutyryl-CoA(4-) + O2 => 2 2-Methylprop-2-enoyl-CoA + 2 Water  (cytosol)
   Genes: 1089456.5.peg.1644 or 1089456.5.peg.1160 or 1089456.5.peg.2504 or 1089456.5.peg.3551 or 1089456.5.peg.3184 or 1089456.5.peg.544

28. 2-Methylpropanoyl-coa[c]:(acceptor) 2,3-oxidoreductase
   Flavin adenine dinucleotide oxidized + isobutyryl-CoA(4-) <=> 2-Methylprop-2-enoyl-CoA + Flavin adenine dinucleotide reduced  (cytosol)
   Genes: 1089456.5.peg.1460 or 1089456.5.peg.525

29. Valine-pyruvate aminotransferase, reversible, EC 2.6.1.66
   pyruvate + L-valine <=> 3-methyl-2-oxobutanoate + L-alanine  (cytosol)
   Genes: 1089456.5.peg.816

30. pyruvatethiamin diphosphate acetaldehydetransferase
   proton + pyruvate + Thiamine diphosphate => carbon dioxide + Hydroxy ethyl Thiamin diphosphate  (cytosol)
   Genes: 1089456.5.peg.886 and 1089456.5.peg.887

31. 2-Acetolactate pyruvate-lyase (carboxylating), EC 2.2.1.6
   (S)-2-Acetolactate + Thiamine diphosphate <=> Hydroxy ethyl Thiamin diphosphate + pyruvate  (cytosol)
   Genes: 1089456.5.peg.886 and 1089456.5.peg.887

32. Lipoamide synthase
   S-Acetyldihydrolipoamide + Thiamine diphosphate => Hydroxy ethyl Thiamin diphosphate + lipoamide  (cytosol)
   Genes: 1089456.5.peg.504

33. (S)-2-methylbutanoyl-coa[c]:acceptor 2,3-oxidoreductase
   2-methylbutanoyl-CoA(4-) + Flavin adenine dinucleotide oxidized <=> 2-methylcrotonoyl-CoA(4-) + Flavin adenine dinucleotide reduced  (cytosol)
   Genes: 1089456.5.peg.1460 or 1089456.5.peg.525

34. 3-hydroxyisobutyryl-CoA hydrolase, EC 3.1.2.4
   (S)-3-Hydroxyisobutyryl-CoA + Water => 3-hydroxy-2-methylpropanoate + Coenzyme A + proton  (cytosol)
   Genes: 1089456.5.peg.1458

35. 3 hydroxyisobutyrate dehydrogenase
   3-hydroxy-2-methylpropanoate + Nicotinamide adenine dinucleotide => 2-methyl-3-oxopropanoate + proton + Nicotinamide adenine dinucleotide - reduced  (cytosol)
   Genes: (1089456.5.peg.4676 or 1089456.5.peg.1457) or (1089456.5.peg.2619 or 1089456.5.peg.4701 or 1089456.5.peg.6138 or 1089456.5.peg.4120 or 1089456.5.peg.5928 or 1089456.5.peg.2501)

36. methylmalonate-semialdehyde dehydrogenase, EC 1.2.1.27
   2-methyl-3-oxopropanoate + Coenzyme A + Nicotinamide adenine dinucleotide => carbon dioxide + Nicotinamide adenine dinucleotide - reduced + Propanoyl-CoA  (cytosol)
   Genes: 1089456.5.peg.1461 or 1089456.5.peg.137 or 1089456.5.peg.4677

37. 3-hydroxyisobutyrate dehydrogenase, EC 1.1.1.35
   3-hydroxy-2-methylpropanoate + Nicotinamide adenine dinucleotide => proton + (S)-Methylmalonate semialdehyde + Nicotinamide adenine dinucleotide - reduced  (cytosol)

38. (S)-Methylmalonate semialdehyde:NAD+ oxidoreductase (CoA-propanoylating), EC 1.2.1.27
   Coenzyme A + (S)-Methylmalonate semialdehyde + Nicotinamide adenine dinucleotide => carbon dioxide + Nicotinamide adenine dinucleotide - reduced + Propanoyl-CoA  (cytosol)

39. (S)-2-methylbutanoyl-CoA:oxygen 2,3-oxidoreductase, EC 1.3.99.2
   2 2-methylbutanoyl-CoA(4-) + O2 => 2 2-methylcrotonoyl-CoA(4-) + 2 Water  (cytosol)
   Genes: (1089456.5.peg.3904 or 1089456.5.peg.1858 or 1089456.5.peg.2043 or 1089456.5.peg.3600 or 1089456.5.peg.2403 or 1089456.5.peg.3321) or (1089456.5.peg.1644 or 1089456.5.peg.1160 or 1089456.5.peg.2504 or 1089456.5.peg.3551 or 1089456.5.peg.3184 or 1089456.5.peg.544)

40. dihydroxy-acid dehydratase (2,3-dihydroxy-3-methylbutanoate), EC 4.2.1.9
   (R)-2,3-Dihydroxy-3-methylbutanoate => 3-methyl-2-oxobutanoate + Water  (cytosol)
   Genes: 1089456.5.peg.5830

41. 3-isopropylmalate dehydrogenase (EC 1.1.1.85)
   3-Carboxy-2-hydroxy-4-methylpentanoate + Nicotinamide adenine dinucleotide <=> 3-Carboxy-4-methyl-2-oxopentanoate + proton + Nicotinamide adenine dinucleotide - reduced  (cytosol)
   Genes: 1089456.5.peg.4227

42. 3-isopropylmalate dehydratase, EC 4.2.1.33
   3-Carboxy-2-hydroxy-4-methylpentanoate <=> 2-Isopropylmaleate + Water  (cytosol)
   Genes: 1089456.5.peg.4229 and 1089456.5.peg.4230

43. 2-isopropylmalate hydratase, EC 4.2.1.33
   2-Isopropylmaleate + Water <=> 3-Carboxy-3-hydroxy-4-methylpentanoate  (cytosol)
   Genes: 1089456.5.peg.4230 and 1089456.5.peg.4229

44. ketol-acid reductoisomerase (2,3-dihydroxy-3-methylbutanoate), EC 1.1.1.383, 1.1.1.86
   (R)-2,3-Dihydroxy-3-methylbutanoate + Nicotinamide adenine dinucleotide phosphate <=> (S)-2-Acetolactate + proton + Nicotinamide adenine dinucleotide phosphate - reduced  (cytosol)
   Genes: 1089456.5.peg.888

45. (S)-2-Acetolactate isomerase
   (S)-2-Acetolactate <=> 2-Oxo-3-hydroxyisovalerate  (cytosol)
   Genes: 1089456.5.peg.888

46. ketol-acid reductoisomerase (2,3-dihydroxy-3-methylbutanoate)
   (R)-2,3-Dihydroxy-3-methylbutanoate + Nicotinamide adenine dinucleotide phosphate <=> 2-Oxo-3-hydroxyisovalerate + proton + Nicotinamide adenine dinucleotide phosphate - reduced  (cytosol)
   Genes: 1089456.5.peg.888

47. 2-Methylacetyl-CoA thiolase, EC 2.3.1.16, 2.3.1.9
   2-methylacetoacetyl-CoA(4-) + Coenzyme A => Acetyl-CoA + Propanoyl-CoA  (cytosol)
   Genes: 1089456.5.peg.4042 or 1089456.5.peg.2618 or 1089456.5.peg.748 or 1089456.5.peg.4573 or 1089456.5.peg.2953 or 1089456.5.peg.4119 or 1089456.5.peg.5102

48. methylmalonate-semialdehyde dehydrogenase (malonic semialdehyde), EC 1.2.1, 1.2.1.18, 1.2.1.27
   Coenzyme A + 3-oxopropanoate + Nicotinamide adenine dinucleotide => Acetyl-CoA + carbon dioxide + Nicotinamide adenine dinucleotide - reduced  (cytosol)
   Genes: 1089456.5.peg.1461 or 1089456.5.peg.137 or 1089456.5.peg.4677

49. 3-oxoacid CoA-transferase (Succinyl-CoA: acetoacetate), EC 2.8.3.5
   acetoacetate + Succinyl-CoA => Acetoacetyl-CoA + Succinate  (cytosol)

Genes: 1089456.5.peg.888, 1089456.5.peg.4534, 1089456.5.peg.3237, 1089456.5.peg.1460, 1089456.5.peg.525, 1089456.5.peg.1458, 1089456.5.peg.3235, 1089456.5.peg.4536, 1089456.5.peg.3236, 1089456.5.peg.4535, 1089456.5.peg.2073, 1089456.5.peg.4961, 1089456.5.peg.886, 1089456.5.peg.887, 1089456.5.peg.3904, 1089456.5.peg.1858, 1089456.5.peg.2043, 1089456.5.peg.3600, 1089456.5.peg.2403, 1089456.5.peg.3321, 1089456.5.peg.1644, 1089456.5.peg.1160, 1089456.5.peg.2504, 1089456.5.peg.3551, 1089456.5.peg.3184, 1089456.5.peg.544, 1089456.5.peg.3549, 1089456.5.peg.2967, 1089456.5.peg.5830, 1089456.5.peg.4676, 1089456.5.peg.1457, 1089456.5.peg.2619, 1089456.5.peg.4701, 1089456.5.peg.6138, 1089456.5.peg.4120, 1089456.5.peg.5928, 1089456.5.peg.2501, 1089456.5.peg.506, 1089456.5.peg.4227, 1089456.5.peg.4229, 1089456.5.peg.4230, 1089456.3.peg.504, 1089456.5.peg.4537, 1089456.5.peg.504, 1089456.5.peg.4042, 1089456.5.peg.2618, 1089456.5.peg.748, 1089456.5.peg.4573, 1089456.5.peg.2953, 1089456.5.peg.4119, 1089456.5.peg.5102, 1089456.5.peg.2964, 1089456.5.peg.2966, 1089456.5.peg.2965, 1089456.5.peg.1461, 1089456.5.peg.137, 1089456.5.peg.4677, 1089456.5.peg.816